A KEGG organism pathway
Organism: Nocardioides sp. JS614 (Prokaryotes > Bacteria > Actinomycetota > Nocardioides) (part 2 of 9)
The steps and any description are KEGG's general ones. This genome's genes are matched to them by orthology.

## Reaction sequence 8
Step 8: Adenosine-GDP-cobinamide + alpha-Ribazole <=> Cobamide coenzyme. Cobamide coenzyme + GMP <=> Adenosine-GDP-cobinamide + alpha-Ribazole (R05223, EC 2.7.8.26). Catalysed by adenosylcobinamide-GDP ribazoletransferase: Noca_2511.

## Reaction sequence 9
Step 1: Oxaloacetate <=> Phosphoenolpyruvate. GTP + Oxaloacetate <=> GDP + Phosphoenolpyruvate + CO2 (R00431, EC 4.1.1.32). Catalysed by phosphoenolpyruvate carboxykinase (GTP): Noca_0190, Noca_4168, Noca_4472. Alternatively: ITP + Oxaloacetate <=> IDP + Phosphoenolpyruvate + CO2 (R00726, EC 4.1.1.32). Catalysed by phosphoenolpyruvate carboxykinase (GTP): Noca_0190, Noca_4168, Noca_4472.
Step 2: Phosphoenolpyruvate <=> 2-Phospho-D-glycerate. 2-Phospho-D-glycerate <=> Phosphoenolpyruvate + H2O (R00658, EC 4.2.1.11). Catalysed by enolase 1/2/3: Noca_0928.
Step 3: 2-Phospho-D-glycerate <=> 3-Phospho-D-glycerate (R01518, EC 5.4.2.11). Catalysed by 2,3-bisphosphoglycerate-dependent phosphoglycerate mutase: Noca_4043.
Step 4: 3-Phospho-D-glycerate <=> 3-Phospho-D-glyceroyl phosphate. ATP + 3-Phospho-D-glycerate <=> ADP + 3-Phospho-D-glyceroyl phosphate (R01512, EC 2.7.2.3). Catalysed by phosphoglycerate kinase: Noca_2531.
Step 5: 3-Phospho-D-glyceroyl phosphate <=> D-Glyceraldehyde 3-phosphate. D-Glyceraldehyde 3-phosphate + Orthophosphate + NAD+ <=> 3-Phospho-D-glyceroyl phosphate + NADH + H+ (R01061, EC 1.2.1.12). Catalysed by glyceraldehyde 3-phosphate dehydrogenase (phosphorylating): Noca_2530, Noca_4872.
Step 6: D-Glyceraldehyde 3-phosphate <=> Glycerone phosphate (R01015, EC 5.3.1.1). Catalysed by triosephosphate isomerase (TIM): Noca_2532.
Step 7: Glycerone phosphate + D-Glyceraldehyde 3-phosphate <=> D-Fructose 1,6-bisphosphate. D-Fructose 1,6-bisphosphate <=> Glycerone phosphate + D-Glyceraldehyde 3-phosphate (R01068, EC 4.1.2.13). Catalysed by fructose-bisphosphate aldolase, class I: Noca_1003; fructose-bisphosphate aldolase, class II: Noca_4350.
Step 8: D-Fructose 1,6-bisphosphate <=> D-Fructose 6-phosphate. D-Fructose 1,6-bisphosphate + H2O <=> D-Fructose 6-phosphate + Orthophosphate (R00762, EC 3.1.3.11). Catalysed by fructose-1,6-bisphosphatase II: Noca_1066.

## Reaction sequence 10 (genes listed for only part of it)
Step 1: L-Aspartate <=> 4-Phospho-L-aspartate. Reaction R00480 (Noca_0321), as in step 1 of reaction sequence 7.
Step 2: 4-Phospho-L-aspartate <=> L-Aspartate 4-semialdehyde. Reaction R02291 (Noca_0322), as in step 2 of reaction sequence 7.
Step 3: L-Aspartate 4-semialdehyde <=> L-Homoserine. L-Homoserine + NAD+ <=> L-Aspartate 4-semialdehyde + NADH + H+ (R01773, EC 1.1.1.3). Catalysed by homoserine dehydrogenase: Noca_1744. Alternatively: L-Homoserine + NADP+ <=> L-Aspartate 4-semialdehyde + NADPH + H+ (R01775, EC 1.1.1.3). Catalysed by homoserine dehydrogenase: Noca_1744.
Step 4: L-Homoserine <=> O-Succinyl-L-homoserine. Succinyl-CoA + L-Homoserine <=> CoA + O-Succinyl-L-homoserine (R01777, EC 2.3.1.46). Catalysed by homoserine O-acetyltransferase/O-succinyltransferase: Noca_3630.
Step 5: O-Succinyl-L-homoserine <=> L-Cystathionine. O-Succinyl-L-homoserine + L-Cysteine <=> L-Cystathionine + Succinate (R03260, EC 2.5.1.48). Catalysed by cystathionine gamma-synthase: Noca_0976, Noca_3292.
Step 6: From the product of step 3: L-Homoserine <=> O-Phospho-L-homoserine. ATP + L-Homoserine <=> ADP + O-Phospho-L-homoserine (R01771, EC 2.7.1.39). Catalysed by homoserine kinase: Noca_1746.
Step 7: O-Phospho-L-homoserine <=> L-Cystathionine. Reaction R13363. No gene is listed for this step.
Step 8: L-Cystathionine <=> L-Homocysteine. L-Cystathionine + H2O <=> L-Homocysteine + Ammonia + Pyruvate (R01286, EC 4.4.1.13). Catalysed by cysteine-S-conjugate beta-lyase: Noca_4578.
Step 9: L-Homocysteine <=> L-Methionine. 5-Methyltetrahydrofolate + L-Homocysteine <=> Tetrahydrofolate + L-Methionine (R00946, EC 2.1.1.13). Catalysed by 5-methyltetrahydrofolate--homocysteine methyltransferase: Noca_2631.

## Reaction sequence 11
Step 1: L-Glutamyl-tRNA(Glu) <=> (S)-4-Amino-5-oxopentanoate. L-Glutamyl-tRNA(Glu) + NADPH + H+ <=> (S)-4-Amino-5-oxopentanoate + tRNA(Glu) + NADP+ (R04109, EC 1.2.1.70). Catalysed by glutamyl-tRNA reductase: Noca_0494, Noca_1962.
Step 2: (S)-4-Amino-5-oxopentanoate <=> 5-Aminolevulinate. 5-Aminolevulinate <=> (S)-4-Amino-5-oxopentanoate (R02272, EC 5.4.3.8). Catalysed by glutamate-1-semialdehyde 2,1-aminomutase: Noca_0499, Noca_3921.
Step 3: 5-Aminolevulinate <=> Porphobilinogen. 2 5-Aminolevulinate <=> Porphobilinogen + 2 H2O (R00036, EC 4.2.1.24). Catalysed by porphobilinogen synthase: Noca_0497.
Step 4: Porphobilinogen <=> Hydroxymethylbilane. 4 Porphobilinogen + H2O <=> Hydroxymethylbilane + 4 Ammonia (R00084, EC 2.5.1.61). Catalysed by hydroxymethylbilane synthase: Noca_0495.
Step 5: Hydroxymethylbilane <=> Uroporphyrinogen III. Hydroxymethylbilane <=> Uroporphyrinogen III + H2O (R03165, EC 4.2.1.75). Catalysed by uroporphyrinogen-III synthase: Noca_0354; uroporphyrinogen III methyltransferase / synthase: Noca_0496.
Step 6: Uroporphyrinogen III <=> Coproporphyrinogen III. Uroporphyrinogen III <=> Coproporphyrinogen III + 4 CO2 (R03197, EC 4.1.1.37). Catalysed by uroporphyrinogen decarboxylase: Noca_3674.
Step 7: Coproporphyrinogen III <=> Coproporphyrin III. Coproporphyrinogen III + 3 Oxygen <=> Coproporphyrin III + 3 Hydrogen peroxide (R04178, EC 1.3.3.15). Catalysed by protoporphyrinogen/coproporphyrinogen III oxidase: Noca_1429, Noca_3672.
Step 8: Coproporphyrin III <=> Fe-coproporphyrin III. Fe-coproporphyrin III + 2 H+ <=> Coproporphyrin III + Fe2+ (R11329, EC 4.99.1.9). Catalysed by protoporphyrin/coproporphyrin ferrochelatase: Noca_2913.
Step 9: Fe-coproporphyrin III <=> Heme. Fe-coproporphyrin III + 2 Hydrogen peroxide <=> Heme + 2 CO2 + 4 H2O (R11522, EC 1.3.98.5). Catalysed by hydrogen peroxide-dependent heme synthase: Noca_3671.

## Reaction sequence 12
Step 1: L-Glutamyl-tRNA(Glu) <=> (S)-4-Amino-5-oxopentanoate. Reaction R04109 (Noca_0494, Noca_1962), as in step 1 of reaction sequence 11.
Step 2: (S)-4-Amino-5-oxopentanoate <=> 5-Aminolevulinate. Reaction R02272 (Noca_0499, Noca_3921), as in step 2 of reaction sequence 11.
Step 3: 5-Aminolevulinate <=> Porphobilinogen. Reaction R00036 (Noca_0497), as in step 3 of reaction sequence 11.
Step 4: Porphobilinogen <=> Hydroxymethylbilane. Reaction R00084 (Noca_0495), as in step 4 of reaction sequence 11.
Step 5: Hydroxymethylbilane <=> Uroporphyrinogen III. Reaction R03165 (Noca_0354, Noca_0496), as in step 5 of reaction sequence 11.
Step 6: Uroporphyrinogen III <=> Precorrin 2. 2 S-Adenosyl-L-methionine + Uroporphyrinogen III <=> 2 S-Adenosyl-L-homocysteine + Precorrin 2 (R03194, EC 2.1.1.107). Catalysed by uroporphyrin-III C-methyltransferase / precorrin-2 dehydrogenase / sirohydrochlorin ferrochelatase: Noca_2600; uroporphyrinogen III methyltransferase / synthase: Noca_0496.
Step 7: Precorrin 2 <=> Sirohydrochlorin. Precorrin 2 + NAD+ <=> Sirohydrochlorin + NADH + H+ (R03947, EC 1.3.1.76). Catalysed by uroporphyrin-III C-methyltransferase / precorrin-2 dehydrogenase / sirohydrochlorin ferrochelatase: Noca_2600.
Step 8: Sirohydrochlorin <=> Siroheme. Siroheme + 2 H+ <=> Fe2+ + Sirohydrochlorin (R02864, EC 4.99.1.4). Catalysed by uroporphyrin-III C-methyltransferase / precorrin-2 dehydrogenase / sirohydrochlorin ferrochelatase: Noca_2600.

## Reaction sequence 13
Step 1: D-Fructose 6-phosphate <=> D-Glucosamine 6-phosphate. L-Glutamine + D-Fructose 6-phosphate <=> L-Glutamate + D-Glucosamine 6-phosphate (R00768, EC 2.6.1.16). Catalysed by glutamine---fructose-6-phosphate transaminase (isomerizing): Noca_0872, Noca_0896, Noca_4602.
Step 2: D-Glucosamine 6-phosphate <=> alpha-D-Glucosamine 1-phosphate. alpha-D-Glucosamine 1-phosphate <=> D-Glucosamine 6-phosphate (R02060, EC 5.4.2.10). Catalysed by phosphoglucosamine mutase: Noca_0891.
Step 3: alpha-D-Glucosamine 1-phosphate <=> N-Acetyl-alpha-D-glucosamine 1-phosphate. Acetyl-CoA + alpha-D-Glucosamine 1-phosphate <=> CoA + N-Acetyl-alpha-D-glucosamine 1-phosphate (R05332, EC 2.3.1.157). Catalysed by bifunctional UDP-N-acetylglucosamine pyrophosphorylase / glucosamine-1-phosphate N-acetyltransferase: Noca_0908.
Step 4: N-Acetyl-alpha-D-glucosamine 1-phosphate <=> UDP-N-acetyl-alpha-D-glucosamine. UTP + N-Acetyl-alpha-D-glucosamine 1-phosphate <=> Diphosphate + UDP-N-acetyl-alpha-D-glucosamine (R00416, EC 2.7.7.23). Catalysed by bifunctional UDP-N-acetylglucosamine pyrophosphorylase / glucosamine-1-phosphate N-acetyltransferase: Noca_0908.
Step 5: UDP-N-acetyl-alpha-D-glucosamine <=> UDP-N-acetyl-3-(1-carboxyvinyl)-D-glucosamine. Phosphoenolpyruvate + UDP-N-acetyl-alpha-D-glucosamine <=> UDP-N-acetyl-3-(1-carboxyvinyl)-D-glucosamine + Orthophosphate (R00660, EC 2.5.1.7). Catalysed by UDP-N-acetylglucosamine 1-carboxyvinyltransferase: Noca_2672.
Step 6: UDP-N-acetyl-3-(1-carboxyvinyl)-D-glucosamine <=> UDP-N-acetylmuramate. UDP-N-acetylmuramate + NAD+ <=> UDP-N-acetyl-3-(1-carboxyvinyl)-D-glucosamine + NADH + H+ (R03191, EC 1.3.1.98). Catalysed by UDP-N-acetylmuramate dehydrogenase: Noca_0672. Alternatively: UDP-N-acetylmuramate + NADP+ <=> UDP-N-acetyl-3-(1-carboxyvinyl)-D-glucosamine + NADPH + H+ (R03192, EC 1.3.1.98). Catalysed by UDP-N-acetylmuramate dehydrogenase: Noca_0672.

## Reaction sequence 14
Step 1: L-Glutamate <=> N-Acetyl-L-glutamate. Acetyl-CoA + L-Glutamate <=> CoA + N-Acetyl-L-glutamate (R00259, EC 2.3.1.1). Catalysed by glutamate N-acetyltransferase / amino-acid N-acetyltransferase: Noca_2469; N-acetylglutamate synthase: Noca_1191.
Step 2: N-Acetyl-L-glutamate <=> N-Acetyl-L-glutamate 5-phosphate. ATP + N-Acetyl-L-glutamate <=> ADP + N-Acetyl-L-glutamate 5-phosphate (R02649, EC 2.7.2.8). Catalysed by acetylglutamate kinase: Noca_2470.
Step 3: N-Acetyl-L-glutamate 5-phosphate <=> N-Acetyl-L-glutamate 5-semialdehyde. N-Acetyl-L-glutamate 5-semialdehyde + Orthophosphate + NADP+ <=> N-Acetyl-L-glutamate 5-phosphate + NADPH + H+ (R03443, EC 1.2.1.38). Catalysed by N-acetyl-gamma-glutamyl-phosphate reductase: Noca_2468.
Step 4: N-Acetyl-L-glutamate 5-semialdehyde <=> N-Acetylornithine. N-Acetylornithine + 2-Oxoglutarate <=> N-Acetyl-L-glutamate 5-semialdehyde + L-Glutamate (R02283, EC 2.6.1.11). Catalysed by acetylornithine/N-succinyldiaminopimelate aminotransferase: Noca_2471.
Step 5: N-Acetylornithine <=> L-Ornithine. N-Acetylornithine + H2O <=> Acetate + L-Ornithine (R00669, EC 3.5.1.16). Catalysed by acetylornithine deacetylase: Noca_3363, Noca_4506. Alternatively: N-Acetylornithine + L-Glutamate <=> L-Ornithine + N-Acetyl-L-glutamate (R02282, EC 2.3.1.35). Catalysed by glutamate N-acetyltransferase / amino-acid N-acetyltransferase: Noca_2469.

## Reaction sequence 15 (genes listed for only part of it)
Step 1: AMP <=> IMP. Reaction R00181. No gene is listed for this step.
Step 2: IMP <=> Inosine. IMP + H2O <=> Inosine + Orthophosphate (R01126, EC 3.1.3.5). Catalysed by 5'-nucleotidase: Noca_2321, Noca_2322; 5'-nucleotidase: Noca_1242.
Step 3: From the substrate of step 1: AMP <=> Adenosine. AMP + H2O <=> Adenosine + Orthophosphate (R00183, EC 3.1.3.5). Catalysed by 5'-nucleotidase: Noca_2321, Noca_2322; 5'-nucleotidase: Noca_1242.
Step 4: Adenosine <=> Inosine. Adenosine + H2O <=> Inosine + Ammonia (R01560, EC 3.5.4.4). Catalysed by adenosine deaminase: Noca_0674, Noca_3533; purine-nucleoside/S-methyl-5'-thioadenosine phosphorylase / adenosine deaminase: Noca_3059.
Step 5: Inosine <=> Hypoxanthine. Inosine + Orthophosphate <=> Hypoxanthine + alpha-D-Ribose 1-phosphate (R01863, EC 2.4.2.1). Catalysed by purine-nucleoside phosphorylase: Noca_3521; purine-nucleoside phosphorylase: Noca_1513; purine-nucleoside/S-methyl-5'-thioadenosine phosphorylase / adenosine deaminase: Noca_3059.
Step 6: Hypoxanthine <=> Xanthine. Hypoxanthine + NAD+ + H2O <=> Xanthine + NADH + H+ (R01768, EC 1.17.1.4). Catalysed by xanthine dehydrogenase small subunit: Noca_1636; xanthine dehydrogenase large subunit: Noca_1637.
Step 7: Xanthine <=> Urate. Xanthine + NAD+ + H2O <=> Urate + NADH + H+ (R02103, EC 1.17.1.4). Catalysed by xanthine dehydrogenase small subunit: Noca_1636; xanthine dehydrogenase large subunit: Noca_1637.

## Reaction sequence 16
Step 1: IMP <=> Xanthosine 5'-phosphate. IMP + NAD+ + H2O <=> Xanthosine 5'-phosphate + NADH + H+ (R01130, EC 1.1.1.205). Catalysed by IMP dehydrogenase: Noca_3640, Noca_3645.
Step 2: Xanthosine 5'-phosphate <=> GMP. ATP + Xanthosine 5'-phosphate + Ammonia <=> AMP + Diphosphate + GMP (R01230, EC 6.3.5.2). Catalysed by GMP synthase (glutamine-hydrolysing): Noca_0829, Noca_2047, Noca_3631, Noca_4570. Alternatively: ATP + Xanthosine 5'-phosphate + L-Glutamine + H2O <=> AMP + Diphosphate + GMP + L-Glutamate (R01231, EC 6.3.5.2). Catalysed by GMP synthase (glutamine-hydrolysing): Noca_0829, Noca_2047, Noca_3631, Noca_4570.
Step 3: GMP <=> GDP. ATP + GMP <=> ADP + GDP (R00332, EC 2.7.4.8). Catalysed by guanylate kinase: Noca_2436.
Step 4: GDP <=> GTP. ATP + GDP <=> ADP + GTP (R00330, EC 2.7.4.6). Catalysed by nucleoside-diphosphate kinase: Noca_3466.

## Reaction sequence 17
Step 1: UMP <=> UDP. ATP + UMP <=> ADP + UDP (R00158, EC 2.7.4.22). Catalysed by uridylate kinase: Noca_3241.
Step 2: UDP <=> UTP. ATP + UDP <=> ADP + UTP (R00156, EC 2.7.4.6). Catalysed by nucleoside-diphosphate kinase: Noca_3466.
Step 3: UTP <=> CTP. ATP + UTP + Ammonia <=> ADP + Orthophosphate + CTP (R00571, EC 6.3.4.2). Catalysed by CTP synthase: Noca_2485. Alternatively: ATP + UTP + L-Glutamine + H2O <=> ADP + Orthophosphate + CTP + L-Glutamate (R00573, EC 6.3.4.2). Catalysed by CTP synthase: Noca_2485.
Step 4: CTP <=> CDP. ATP + CDP <=> ADP + CTP (R00570, EC 2.7.4.6). Catalysed by nucleoside-diphosphate kinase: Noca_3466.

## Reaction sequence 18
Step 1: L-Aspartate <=> Iminoaspartate. L-Aspartate + Oxygen <=> Iminoaspartate + Hydrogen peroxide (R00481, EC 1.4.3.16). Catalysed by L-aspartate oxidase: Noca_0462.
Step 2: Iminoaspartate <=> Quinolinate. Quinolinate + 2 H2O + Orthophosphate <=> Iminoaspartate + Glycerone phosphate (R04292, EC 2.5.1.72). Catalysed by quinolinate synthase: Noca_3149.
Step 3: Quinolinate <=> Nicotinate D-ribonucleotide. Nicotinate D-ribonucleotide + Diphosphate + CO2 <=> Quinolinate + 5-Phospho-alpha-D-ribose 1-diphosphate (R03348, EC 2.4.2.19). Catalysed by nicotinate-nucleotide pyrophosphorylase (carboxylating): Noca_0463.
Step 4: Nicotinate D-ribonucleotide <=> Deamino-NAD+. ATP + Nicotinate D-ribonucleotide <=> Diphosphate + Deamino-NAD+ (R03005, EC 2.7.7.18). Catalysed by nicotinate-nucleotide adenylyltransferase: Noca_1820.
Step 5: Deamino-NAD+ <=> NAD+. ATP + Deamino-NAD+ + L-Glutamine + H2O <=> AMP + Diphosphate + NAD+ + L-Glutamate (R00257, EC 6.3.5.1). Catalysed by NAD+ synthase (glutamine-hydrolysing): Noca_2044.

## Reaction sequence 19
Step 1: Pantothenate <=> D-4'-Phosphopantothenate. ATP + Pantothenate <=> ADP + D-4'-Phosphopantothenate (R03018, EC 2.7.1.33). Catalysed by type I pantothenate kinase: Noca_0895; type III pantothenate kinase: Noca_0464.
Step 2: D-4'-Phosphopantothenate <=> (R)-4'-Phosphopantothenoyl-L-cysteine. CTP + D-4'-Phosphopantothenate + L-Cysteine <=> CMP + Diphosphate + (R)-4'-Phosphopantothenoyl-L-cysteine (R04231, EC 6.3.2.5). Catalysed by phosphopantothenoylcysteine decarboxylase / phosphopantothenate---cysteine ligase: Noca_2438.
Step 3: (R)-4'-Phosphopantothenoyl-L-cysteine <=> Pantetheine 4'-phosphate. (R)-4'-Phosphopantothenoyl-L-cysteine <=> Pantetheine 4'-phosphate + CO2 (R03269, EC 4.1.1.36). Catalysed by phosphopantothenoylcysteine decarboxylase / phosphopantothenate---cysteine ligase: Noca_2438.
Step 4: Pantetheine 4'-phosphate <=> Dephospho-CoA. ATP + Pantetheine 4'-phosphate <=> Diphosphate + Dephospho-CoA (R03035, EC 2.7.7.3). Catalysed by pantetheine-phosphate adenylyltransferase: Noca_3283.
Step 5: Dephospho-CoA <=> CoA. ATP + Dephospho-CoA <=> ADP + CoA (R00130, EC 2.7.1.24). Catalysed by dephospho-CoA kinase: Noca_2981.

## Reaction sequence 20
Step 1: Pimeloyl-[acyl-carrier protein] <=> 8-Amino-7-oxononanoate. Pimeloyl-[acyl-carrier protein] + L-Alanine <=> 8-Amino-7-oxononanoate + Acyl-carrier protein + CO2 (R10124, EC 2.3.1.47). Catalysed by 8-amino-7-oxononanoate synthase: Noca_3413.
Step 2: New starting compound: Pimeloyl-CoA <=> 8-Amino-7-oxononanoate. Pimeloyl-CoA + L-Alanine <=> 8-Amino-7-oxononanoate + CoA + CO2 (R03210, EC 2.3.1.47). Catalysed by 8-amino-7-oxononanoate synthase: Noca_3413.
Step 3: 8-Amino-7-oxononanoate <=> 7,8-Diaminononanoate. S-Adenosyl-L-methionine + 8-Amino-7-oxononanoate <=> S-Adenosyl-4-methylthio-2-oxobutanoate + 7,8-Diaminononanoate (R03231, EC 2.6.1.62). Catalysed by adenosylmethionine---8-amino-7-oxononanoate aminotransferase: Noca_3414.
Step 4: 7,8-Diaminononanoate <=> Dethiobiotin. ATP + 7,8-Diaminononanoate + CO2 <=> ADP + Orthophosphate + Dethiobiotin (R03182, EC 6.3.3.3). Catalysed by dethiobiotin synthetase: Noca_3412.
Step 5: Dethiobiotin <=> Biotin. Dethiobiotin + Sulfur donor + 2 S-Adenosyl-L-methionine + 2 e- + 2 H+ <=> Biotin + 2 L-Methionine + 2 5'-Deoxyadenosine (R01078, EC 2.8.1.6). Catalysed by biotin synthase: Noca_3415.

## Reaction sequence 21 (genes listed for only part of it)
Step 1: Nicotine <=> (S)-6-Hydroxynicotine. Nicotine + Acceptor + H2O <=> (S)-6-Hydroxynicotine + Reduced acceptor (R02860, EC 1.5.99.4). Catalysed by nicotine dehydrogenase subunit A: Noca_0594; nicotine dehydrogenase subunit B: Noca_0595; nicotine dehydrogenase subunit C: Noca_0596.
Step 2: (S)-6-Hydroxynicotine <=> 5-(6-Hydroxypyridin-3-yl)-1-methyl-3,4-dihydro-2H-pyrrol-1-ium. (S)-6-Hydroxynicotine + Oxygen <=> 5-(6-Hydroxypyridin-3-yl)-1-methyl-3,4-dihydro-2H-pyrrol-1-ium + Hydrogen peroxide (R13642). Catalysed by (S)-6-hydroxynicotine oxidase: Noca_0586.
Step 3: New starting compound: (R)-Nicotine <=> (R)-6-Hydroxynicotine. (R)-Nicotine + Acceptor + H2O <=> (R)-6-Hydroxynicotine + Reduced acceptor (R07946, EC 1.5.99.4). Catalysed by nicotine dehydrogenase subunit A: Noca_0594; nicotine dehydrogenase subunit B: Noca_0595; nicotine dehydrogenase subunit C: Noca_0596.
Step 4: (R)-6-Hydroxynicotine <=> 5-(6-Hydroxypyridin-3-yl)-1-methyl-3,4-dihydro-2H-pyrrol-1-ium. Reaction R13644. No gene is listed for this step.
Step 5: 5-(6-Hydroxypyridin-3-yl)-1-methyl-3,4-dihydro-2H-pyrrol-1-ium => 6-Hydroxypseudooxynicotine. 5-(6-Hydroxypyridin-3-yl)-1-methyl-3,4-dihydro-2H-pyrrol-1-ium + H2O <=> 6-Hydroxypseudooxynicotine (R13643). Non-enzymatic.
Step 6: 6-Hydroxypseudooxynicotine <=> 2,6-Dihydroxypseudooxynicotine. 6-Hydroxypseudooxynicotine + Acceptor + H2O <=> 2,6-Dihydroxypseudooxynicotine + Reduced acceptor (R07514, EC 1.5.99.14). Catalysed by 6-hydroxypseudooxynicotine dehydrogenase subunit alpha: Noca_0607; 6-hydroxypseudooxynicotine dehydrogenase subunit beta: Noca_0606; 6-hydroxypseudooxynicotine dehydrogenase subunit gamma: Noca_0612.
Step 7: 2,6-Dihydroxypseudooxynicotine <=> 2,6-Dihydroxypyridine + 4-Methylaminobutyrate. 2,6-Dihydroxypseudooxynicotine + H2O <=> 2,6-Dihydroxypyridine + 4-Methylaminobutyrate (R07515, EC 3.7.1.19). Catalysed by 2,6-dihydroxypseudooxynicotine hydrolase: Noca_0613.
Step 8: 4-Methylaminobutyrate <=> Succinate semialdehyde. 4-Methylaminobutyrate + Oxygen + H2O <=> Succinate semialdehyde + Methylamine + Hydrogen peroxide (R10101, EC 1.5.3.21). Catalysed by 4-methylaminobutanoate oxidase (methylamine-forming): Noca_0585.

## Reaction sequence 22
Step 1: L-Methionine <=> S-Adenosyl-L-methionine. Orthophosphate + Diphosphate + S-Adenosyl-L-methionine <=> ATP + L-Methionine + H2O (R00177, EC 2.5.1.6). Catalysed by S-adenosylmethionine synthetase: Noca_2439.
Step 2: S-Adenosyl-L-methionine <=> S-Adenosyl-L-homocysteine. S-Adenosyl-L-methionine + DNA cytosine <=> S-Adenosyl-L-homocysteine + 5-Methylcytosine in DNA (R04858, EC 2.1.1.37). Catalysed by DNA (cytosine-5)-methyltransferase 1: Noca_2284, Noca_4776.
Step 3: S-Adenosyl-L-homocysteine <=> L-Homocysteine. S-Adenosyl-L-homocysteine + H2O <=> Adenosine + L-Homocysteine (R00192, EC 3.13.2.1). Catalysed by adenosylhomocysteinase: Noca_1432.
Step 4: L-Serine + L-Homocysteine <=> L-Cystathionine. L-Serine + L-Homocysteine <=> L-Cystathionine + H2O (R01290, EC 4.2.1.22). Catalysed by cystathionine beta-synthase: Noca_0939.

## Reaction sequence 23
Step 1: IMP <=> N6-(1,2-Dicarboxyethyl)-AMP. GTP + IMP + L-Aspartate <=> GDP + Orthophosphate + N6-(1,2-Dicarboxyethyl)-AMP (R01135, EC 6.3.4.4). Catalysed by adenylosuccinate synthase: Noca_4344.
Step 2: N6-(1,2-Dicarboxyethyl)-AMP <=> AMP. N6-(1,2-Dicarboxyethyl)-AMP <=> Fumarate + AMP (R01083, EC 4.3.2.2). Catalysed by adenylosuccinate lyase: Noca_4341, Noca_4818, Noca_4837.
Step 3: AMP <=> ADP. ATP + AMP <=> 2 ADP (R00127, EC 2.7.4.3). Catalysed by adenylate kinase: Noca_3884.
Step 4: ADP <=> ATP. ATP + NDP <=> ADP + Nucleoside triphosphate (R00331, EC 2.7.4.6). Catalysed by nucleoside-diphosphate kinase: Noca_3466.

## Reaction sequence 24
Step 1: Tetrahydrofolate <=> 5,10-Methylenetetrahydrofolate. 5,10-Methylenetetrahydrofolate + Glycine + H2O <=> Tetrahydrofolate + L-Serine (R00945, EC 2.1.2.1). Catalysed by glycine hydroxymethyltransferase: Noca_2352.
Step 2: 5,10-Methylenetetrahydrofolate <=> 5,10-Methenyltetrahydrofolate. 5,10-Methylenetetrahydrofolate + NADP+ <=> 5,10-Methenyltetrahydrofolate + NADPH (R01220, EC 1.5.1.5). Catalysed by methylenetetrahydrofolate dehydrogenase (NADP+) / methenyltetrahydrofolate cyclohydrolase: Noca_0641, Noca_3582.
Step 3: 5,10-Methenyltetrahydrofolate <=> 10-Formyltetrahydrofolate. 5,10-Methenyltetrahydrofolate + H2O <=> 10-Formyltetrahydrofolate + H+ (R01655, EC 3.5.4.9). Catalysed by methylenetetrahydrofolate dehydrogenase (NADP+) / methenyltetrahydrofolate cyclohydrolase: Noca_0641, Noca_3582.
Step 4: 10-Formyltetrahydrofolate <=> Tetrahydrofolate. Tetrahydrofolate + Formate + ATP <=> ADP + Orthophosphate + 10-Formyltetrahydrofolate (R00943, EC 6.3.4.3). Catalysed by formate--tetrahydrofolate ligase: Noca_4561.

## Reaction sequence 25
Step 1: alpha-D-Glucose <=> alpha-D-Glucose 6-phosphate. ATP + alpha-D-Glucose <=> ADP + alpha-D-Glucose 6-phosphate (R01786, EC 2.7.1.2). Catalysed by glucokinase: Noca_3108, Noca_3109, Noca_4485. Alternatively: Polyphosphate + alpha-D-Glucose <=> Polyphosphate + alpha-D-Glucose 6-phosphate (R02189, EC 2.7.1.63). Catalysed by polyphosphate glucokinase: Noca_0116.
Step 2: alpha-D-Glucose 6-phosphate <=> D-Glucose 1-phosphate. D-Glucose 1-phosphate <=> alpha-D-Glucose 6-phosphate (R00959, EC 5.4.2.2). Catalysed by phosphoglucomutase: Noca_4438.
Step 3: D-Glucose 1-phosphate <=> UDP-glucose. UTP + D-Glucose 1-phosphate <=> Diphosphate + UDP-glucose (R00289, EC 2.7.7.9). Catalysed by UTP--glucose-1-phosphate uridylyltransferase: Noca_0790.

## Reaction sequence 26
Step 1: Glycine + Lipoylprotein <=> [Protein]-S8-aminomethyldihydrolipoyllysine + CO2 (R03425, EC 1.4.4.2). Catalysed by glycine cleavage system P protein (glycine dehydrogenase): Noca_2709.
Step 2: [Protein]-S8-aminomethyldihydrolipoyllysine + Tetrahydrofolate <=> Dihydrolipoylprotein + 5,10-Methylenetetrahydrofolate + Ammonia (R04125, EC 2.1.2.10). Catalysed by glycine cleavage system T protein (aminomethyltransferase): Noca_2307.
Step 3: Dihydrolipoylprotein <=> Lipoylprotein. Dihydrolipoylprotein + NAD+ <=> Lipoylprotein + NADH + H+ (R03815, EC 1.8.1.4). Catalysed by dihydrolipoyl dehydrogenase: Noca_2304, Noca_3518.
Step 4: From the substrate of step 2: Glycine + Tetrahydrofolate <=> Ammonia + 5,10-Methylenetetrahydrofolate. Glycine + Tetrahydrofolate + NAD+ <=> 5,10-Methylenetetrahydrofolate + Ammonia + CO2 + NADH + H+ (R01221, EC 1.4.1.27). Catalysed by glycine cleavage system P protein (glycine dehydrogenase): Noca_2709; dihydrolipoyl dehydrogenase: Noca_2304, Noca_3518; glycine cleavage system T protein (aminomethyltransferase): Noca_2307; glycine cleavage system H protein: Noca_2714.

## Reaction sequence 27
Step 1: 3-Methyl-2-oxobutanoic acid + Acetyl-CoA <=> alpha-Isopropylmalate. alpha-Isopropylmalate + CoA <=> Acetyl-CoA + 3-Methyl-2-oxobutanoic acid + H2O (R01213, EC 2.3.3.13). Catalysed by 2-isopropylmalate synthase: Noca_1927, Noca_3364.
Step 2: alpha-Isopropylmalate => (2R,3S)-3-Isopropylmalate. alpha-Isopropylmalate <=> 2-Isopropylmaleate + H2O (R03968, EC 4.2.1.33). Catalysed by 3-isopropylmalate/(R)-2-methylmalate dehydratase large subunit: Noca_3298; 3-isopropylmalate/(R)-2-methylmalate dehydratase small subunit: Noca_3297. Then: (2R,3S)-3-Isopropylmalate <=> 2-Isopropylmaleate + H2O (R04001, EC 4.2.1.33). Catalysed by 3-isopropylmalate/(R)-2-methylmalate dehydratase large subunit: Noca_3298; 3-isopropylmalate/(R)-2-methylmalate dehydratase small subunit: Noca_3297.
Step 3: (2R,3S)-3-Isopropylmalate <=> 4-Methyl-2-oxopentanoate. (2R,3S)-3-Isopropylmalate + NAD+ <=> (2S)-2-Isopropyl-3-oxosuccinate + NADH + H+ (R04426, EC 1.1.1.85). Catalysed by 3-isopropylmalate dehydrogenase: Noca_3368. Then: 4-Methyl-2-oxopentanoate + CO2 <=> (2S)-2-Isopropyl-3-oxosuccinate (R01652). Non-enzymatic.

## Reaction sequence 28 (genes listed for only part of it)
Step 1: Acetyl-CoA <=> Malonyl-CoA. ATP + Acetyl-CoA + HCO3- <=> ADP + Orthophosphate + Malonyl-CoA (R00742, EC 6.4.1.2). Catalysed by acetyl-CoA carboxylase biotin carboxyl carrier protein: Noca_0185, Noca_4108; acetyl-CoA/propionyl-CoA/long-chain acyl-CoA carboxylase, biotin carboxylase, biotin carboxyl carrier protein: Noca_0148, Noca_3510; acetyl-CoA/propionyl-CoA carboxylase carboxyl transferase subunit: Noca_1986.
Step 2: Malonyl-CoA <=> Malonyl-[acyl-carrier protein]. Malonyl-CoA + Acyl-carrier protein <=> CoA + Malonyl-[acyl-carrier protein] (R01626, EC 2.3.1.39). Catalysed by [acyl-carrier-protein] S-malonyltransferase: Noca_1990.
Step 3: From the substrate of step 1: Acetyl-CoA <=> Acetyl-[acyl-carrier protein]. Reaction R01624. No gene is listed for this step.
Step 4: Acetyl-[acyl-carrier protein] + Malonyl-[acyl-carrier protein] <=> Acetoacetyl-[acp]. Acetyl-[acyl-carrier protein] + Malonyl-[acyl-carrier protein] <=> Acetoacetyl-[acp] + CO2 + Acyl-carrier protein (R04355, EC 2.3.1.179). Catalysed by 3-oxoacyl-[acyl-carrier-protein] synthase II: Noca_1987, Noca_4118.
  Alternative to steps 3-4: Acetyl-CoA + Malonyl-[acyl-carrier protein] <=> Acetoacetyl-[acp]. Acetyl-CoA + Malonyl-[acyl-carrier protein] <=> Acetoacetyl-[acp] + CoA + CO2 (R10707, EC 2.3.1.180). Catalysed by 3-oxoacyl-[acyl-carrier-protein] synthase III: Noca_1989.

## Reaction sequence 29
Step 1: Octanoyl-[acp] <=> [Lipoyl-carrier protein E2]-N6-octanoyl-L-lysine. Octanoyl-[acp] + Lipoyl-carrier protein E2 <=> [Lipoyl-carrier protein E2]-N6-octanoyl-L-lysine + Acyl-carrier protein (R12427, EC 2.3.1.181). Catalysed by lipoyl(octanoyl) transferase: Noca_2300.
Step 2: [Lipoyl-carrier protein E2]-N6-octanoyl-L-lysine <=> Enzyme N6-(dihydrolipoyl)lysine. [Lipoyl-carrier protein E2]-N6-octanoyl-L-lysine + [Fe-S] cluster scaffold protein carrying a [4Fe-4S]2+ cluster + 2 S-Adenosyl-L-methionine + 2 Reduced [2Fe-2S] ferredoxin + 8 H+ <=> Enzyme N6-(dihydrolipoyl)lysine + [Fe-S] cluster scaffold protein + 2 Hydrogen sulfide + 4 Fe2+ + 2 L-Methionine + 2 5'-Deoxyadenosine + 2 Oxidized [2Fe-2S] ferredoxin (R12423, EC 2.8.1.8). Catalysed by lipoyl synthase: Noca_2299.
Step 3: From the substrate of step 1: Octanoyl-[acp] <=> [Glycine cleavage system H]-N6-octanoyl-L-lysine. Octanoyl-[acp] + Glycine cleavage system H <=> [Glycine cleavage system H]-N6-octanoyl-L-lysine + Acyl-carrier protein (R12428, EC 2.3.1.181). Catalysed by lipoyl(octanoyl) transferase: Noca_2300.
Step 4: [Glycine cleavage system H]-N6-octanoyl-L-lysine <=> Dihydrolipoylprotein. [Glycine cleavage system H]-N6-octanoyl-L-lysine + [Fe-S] cluster scaffold protein carrying a [4Fe-4S]2+ cluster + 2 S-Adenosyl-L-methionine + 2 Reduced [2Fe-2S] ferredoxin + 8 H+ <=> Dihydrolipoylprotein + [Fe-S] cluster scaffold protein + 2 Hydrogen sulfide + 4 Fe2+ + 2 L-Methionine + 2 5'-Deoxyadenosine + 2 Oxidized [2Fe-2S] ferredoxin (R12424, EC 2.8.1.8). Catalysed by lipoyl synthase: Noca_2299.

## Reaction sequence 30
Step 1: L-Ornithine <=> L-Glutamate 5-semialdehyde. L-Ornithine + 2-Oxoglutarate <=> L-Glutamate 5-semialdehyde + L-Glutamate (R00667, EC 2.6.1.13). Catalysed by ornithine--oxo-acid transaminase: Noca_4523, Noca_4863.
Step 2: L-Glutamate 5-semialdehyde <=> (S)-1-Pyrroline-5-carboxylate. L-Glutamate 5-semialdehyde <=> (S)-1-Pyrroline-5-carboxylate + H2O (R03314). Non-enzymatic.

Name of this pathway: Metabolic pathways - Nocardioides sp. JS614
KEGG pathway nca01100
